bin26.fa_assembly.RAST.mdl (vicru93/Community-scale-metabolic-modelling-in-AD): Lysine biosynthesis
Organism: an organism or community that the file does not name
14 reactions and 20 genes.
The model file names no subsystems; reactions are grouped by the subsystem or pathway that their identifiers have in BiGG, VMH, KEGG or MetaCyc, so a group may be only a fragment of its pathway.

- Pyruvate + L-Aspartate4-semialdehyde → H2O + H+ + (2S,4S)-4-Hydroxy-2,3,4,5-tetrahydrodipicolinate in the cytosol. L-aspartate-4-semialdehyde hydro-lyase [adding pyruvate and cyclizing; (2S,4S)-4-hydroxy-2,3,4,5-tetrahydrodipicolinate-forming] (EC 4.3.3.7), encoded by bin26.fa_assembly.RAST.CDS.679 and bin26.fa_assembly.RAST.CDS.679_mRNA and bin26.fa_assembly.RAST.CDS.458 and bin26.fa_assembly.RAST.CDS.458_mRNA.
- H2O + NADP + tetrahydrodipicolinate ⇌ NADPH + H+ + (2S,4S)-4-Hydroxy-2,3,4,5-tetrahydrodipicolinate in the cytosol. 2,3,4,5-tetrahydrodipicolinate:NADP+ 4-oxidoreductase, encoded by bin26.fa_assembly.RAST.CDS.459 and bin26.fa_assembly.RAST.CDS.459_mRNA.
- H2O + NAD + tetrahydrodipicolinate ⇌ NADH + H+ + (2S,4S)-4-Hydroxy-2,3,4,5-tetrahydrodipicolinate in the cytosol. 2,3,4,5-tetrahydrodipicolinate:NAD+ 4-oxidoreductase (EC 1.17.1.8), encoded by bin26.fa_assembly.RAST.CDS.459 and bin26.fa_assembly.RAST.CDS.459_mRNA.
- LL-2,6-Diaminopimelate ⇌ meso-2,6-Diaminopimelate in the cytosol. LL-2,6-Diaminoheptanedioate 2-epimerase (EC 5.1.1.7), encoded by bin26.fa_assembly.RAST.CDS.2954 and bin26.fa_assembly.RAST.CDS.2954_mRNA.
- ATP + meso-2,6-Diaminopimelate + UDP-N-acetylmuramoyl-L-alanyl-D-glutamate → ADP + Phosphate + H+ + UDP-N-acetylmuramoyl-L-alanyl-D-gamma-glutamyl-meso-2-6-diaminopimelate in the cytosol. UDP-N-acetylmuramoyl-L-alanyl-D-glutamate:(L)-meso-2,6-diaminoheptanedioate gamma-ligase (ADP-forming) (EC 6.3.2.13), encoded by bin26.fa_assembly.RAST.CDS.1186 and bin26.fa_assembly.RAST.CDS.1186_mRNA.
- ATP + Ala-Ala + UDP-N-acetylmuramoyl-L-alanyl-D-gamma-glutamyl-meso-2-6-diaminopimelate → ADP + Phosphate + H+ + UDP-N-acetylmuramoyl-L-alanyl-D-glutamyl-6-carboxy-L-lysyl-D-alanyl- D-alanine in the cytosol. UDP-N-acetylmuramoyl-L-alanyl-D-glutamyl-meso-2,6-diaminoheptanedioate:D-alanyl-D-alanine ligase(ADP-forming) (EC 6.3.2.15, 6.3.2.10), encoded by bin26.fa_assembly.RAST.CDS.1711 and bin26.fa_assembly.RAST.CDS.1711_mRNA.
- H2O + NADP + meso-2,6-Diaminopimelate ⇌ NADPH + NH3 + H+ + L-2-Amino-6-oxopimelate in the cytosol. meso-2,6-diaminoheptanedioate:NADP+ oxidoreductase (deaminating) (EC 1.4.1.16), encoded by bin26.fa_assembly.RAST.CDS.1326 and bin26.fa_assembly.RAST.CDS.1326_mRNA.
- L-2-Amino-6-oxopimelate → H2O + H+ + tetrahydrodipicolinate in the cytosol. rxn03012 (EC 3.5.99.-), no gene assigned.
- NADP + tetrahydrodipicolinate ⇌ NADPH + H+ + Dihydrodipicolinate in the cytosol. 2,3,4,5-Tetrahydrodipicolinate:NADP+ oxidoreductase (EC 1.3.1.26), encoded by bin26.fa_assembly.RAST.CDS.459 and bin26.fa_assembly.RAST.CDS.459_mRNA.
- H2O + Acetyl-CoA + tetrahydrodipicolinate → CoA + L-2-Acetamido-6-oxopimelate in the cytosol. Acetyl-CoA:L-2,3,4,5-tetrahydrodipicolinate N2-acetyltransferase (EC 2.3.1.89), no gene assigned.
- L-2-Acetamido-6-oxopimelate + L-Glutamate → 2-Oxoglutarate + N-acetyl-LL-2,6-diaminopimelate in the cytosol. Acetyl-L,L-diaminopimelate aminotransferase (EC 2.6.1.-), no gene assigned.
- 2-Oxoglutarate + LL-2,6-Diaminopimelate → H2O + L-Glutamate + H+ + tetrahydrodipicolinate in the cytosol. LL-2,6-diaminoheptanedioate:2-oxoglutarate aminotransferase (EC 2.6.1.83), encoded by bin26.fa_assembly.RAST.CDS.2955_mRNA and bin26.fa_assembly.RAST.CDS.1154_mRNA and bin26.fa_assembly.RAST.CDS.2955 and bin26.fa_assembly.RAST.CDS.1154.
- H2O + N-acetyl-LL-2,6-diaminopimelate ⇌ Acetate + LL-2,6-Diaminopimelate in the cytosol. N6-Acetyl-LL-2,6-diaminoheptanedioate amidohydrolase (EC 3.5.1.47), encoded by bin26.fa_assembly.RAST.CDS.876_mRNA and bin26.fa_assembly.RAST.CDS.876.
- H+ + meso-2,6-Diaminopimelate → CO2 + L-Lysine in the cytosol. meso-2,6-diaminoheptanedioate carboxy-lyase (L-lysine-forming) (EC 4.1.1.20), no gene assigned.

Genes: bin26.fa_assembly.RAST.CDS.2954, bin26.fa_assembly.RAST.CDS.2954_mRNA, bin26.fa_assembly.RAST.CDS.876_mRNA, bin26.fa_assembly.RAST.CDS.876, bin26.fa_assembly.RAST.CDS.1186, bin26.fa_assembly.RAST.CDS.1186_mRNA, bin26.fa_assembly.RAST.CDS.1326, bin26.fa_assembly.RAST.CDS.1326_mRNA, bin26.fa_assembly.RAST.CDS.2955_mRNA, bin26.fa_assembly.RAST.CDS.1154_mRNA, bin26.fa_assembly.RAST.CDS.2955, bin26.fa_assembly.RAST.CDS.1154, bin26.fa_assembly.RAST.CDS.1711, bin26.fa_assembly.RAST.CDS.1711_mRNA, bin26.fa_assembly.RAST.CDS.459, bin26.fa_assembly.RAST.CDS.459_mRNA, bin26.fa_assembly.RAST.CDS.679, bin26.fa_assembly.RAST.CDS.679_mRNA, bin26.fa_assembly.RAST.CDS.458, bin26.fa_assembly.RAST.CDS.458_mRNA